One subsystem of fwgem Ectocarpus sp6 SP, a genome-scale metabolic model of Ectocarpus: 3 reactions and 8 genes.

- H2O + L-arginine ⇌ urea + L-ornithine in the cytosol. L-Arginine amidinohydrolase, encoded by (Ecto_sp6_S_contig27_8173_1) or (Ecto_sp6_S_contig87_17801_1) or (Ecto_sp6_S_contig42_12091_1).
- L-ornithine + 2-oxoglutarate ⇌ L-glutamate + L-glutamate-5-semialdehyde in the cytosol. Ornithine--oxo-glutarate aminotransferase, encoded by Ecto_sp6_S_contig40_11681_1.
- L-glutamate-5-semialdehyde + H2O + NAD+ → L-glutamate + NADH + 2 H+ in the cytosol. L-Glutamate 5-semialdehyde:NAD+ oxidoreductase, encoded by (Ecto_sp6_S_contig2_6023_1 and Ecto_sp6_S_contig305_9334_1) or (Ecto_sp6_S_contig62_15035_1) or (Ecto_sp6_S_contig305_9333_1).

Subsystem: L-arginine degradation I (arginase pathway)